Aminoacyl-tRNA biosynthesis in Mycoplasmoides pneumoniae M2592
Subsystem of 1280940.3 (emmamglass/Bacterial_Pathogens_GENRE_Database), a genome-scale metabolic model of Mycoplasmoides pneumoniae M2592. It holds 21 reactions and 25 genes.
The model file names no subsystems; reactions are grouped by the subsystem or pathway that their identifiers have in BiGG, VMH, KEGG or MetaCyc, so a group may be only a fragment of its pathway.
Identifiers like mpm:MPNA0230 are KEGG genes, often of other species, which seem to stand in for this genome's matching genes.

- tRNA(Met) + ATP + L-Methionine <-> PPi + AMP + H+ + L-Methionyl-tRNA in the cytosol. L-Methionine:tRNAMet ligase (AMP-forming) (EC 6.1.1.10), encoded by mpm:MPNA0230.
- L-Tyrosine + tRNA(Tyr) + ATP <-> L-Tyrosyl-tRNA(Tyr) + PPi + AMP + H+ in the cytosol. L-Tyrosine:tRNA(Tyr) ligase (AMP-forming) (EC 6.1.1.1), encoded by mpm:MPNA6690 or mbc:MYB_02065.
- L-Asparagine + tRNA(Asn) + ATP <-> PPi + AMP + H+ + Asn-tRNA(Asn) in the cytosol. Asparaginyl-Trna Synthetase, Miotchondrial (EC 6.1.1.22), encoded by mpm:MPNA2520.
- Asn-tRNA(Asn) + ADP + Phosphate + L-Glutamate + 2 H+ <-> Asp-tRNA(Asn) + H2O + ATP + L-Glutamine in the cytosol. Asp-tRNA(Asn):L-glutamine amido-ligase (ADP-forming) (EC 6.3.5.6), encoded by mpn:MPN238 or dsa:Desal_1564 or mpn:MPN237.
- ATP + L-Glutamine + Glu-tRNA(Gln) + H2O <-> ADP + Phosphate + L-Glutamate + Gln-tRNA(Gln) + H+ in the cytosol. Glu-Trna(Gln):L-Glutamine Amido-Ligase(Adp-Forming) (EC 6.3.5.7), encoded by mpn:MPN238 or dsa:Desal_1564 or mpn:MPN237.
- tRNA(Gln) + ATP + L-Glutamate <-> PPi + AMP + Glu-tRNA(Gln) in the cytosol. Glutamate-Trna Ligase (Glutamyl-Trna Synthetase) (Glurs), Putative (EC 6.1.1.24), encoded by mpj:MPNE_0790.
- tRNA(Pro) + ATP + L-Proline <-> L-Prolyl-tRNA(Pro) + PPi + AMP + 2 H+ in the cytosol. L-Proline:tRNA(Pro) ligase (AMP-forming) (EC 6.1.1.15), encoded by mpj:MPNE_0471.
- L-Histidine + tRNA(His) + ATP <-> L-Histidyl-tRNA(His) + PPi + AMP + H+ in the cytosol. Histidyl-tRNA synthetase (EC 6.1.1.21), encoded by mpn:MPN045.
- tRNA(Cys) + L-Cysteine + ATP <-> L-Cysteinyl-tRNA(Cys) + PPi + AMP + H+ in the cytosol. L-Cysteine:tRNA(Cys) ligase (AMP-forming) (EC 6.1.1.16), encoded by mpm:MPNA3560.
- L-Isoleucine + tRNA(Ile) + ATP <-> L-Isoleucyl-tRNA(Ile) + PPi + AMP + H+ in the cytosol. Isoleucyl-tRNA synthetase (EC 6.1.1.5), encoded by mpm:MPNA5200.
- tRNA(Phe) + ATP + L-Phenylalanine <-> L-Phenylalanyl-tRNA(Phe) + PPi + AMP + H+ in the cytosol. L-Phenylalanine:tRNA(Ala) ligase (AMP-forming) (EC 6.1.1.20), encoded by mpn:MPN105 or mpm:MPNA1060 or lib:E4T55_09620.
- tRNA(Ala) + ATP + L-Alanine <-> L-Alanyl-tRNA + PPi + AMP + H+ in the cytosol. Alanine---Trna Ligase (EC 6.1.1.7), encoded by mpj:MPNE_0492.
- tRNA(Ser) + ATP + L-Serine <-> L-Seryl-tRNA(Ser) + PPi + AMP + 2 H+ in the cytosol. L-Serine:tRNA(Ser) ligase (AMP-forming) (EC 6.1.1.11), encoded by mpm:MPNA0050.
- tRNA(Gly) + ATP + Glycine <-> Glycyl-tRNA(Gly) + PPi + AMP + H+ in the cytosol. Glycine:tRNA(Gly) ligase (AMP-forming) (EC 6.1.1.14), encoded by mpn:MPN354.
- L-Leucine + tRNA(Leu) + ATP <-> L-Leucyl-tRNA + PPi + AMP + H+ in the cytosol. L-Leucine:tRNA(Leu) ligase (AMP-forming) (EC 6.1.1.4), encoded by mpm:MPNA3840.
- L-Tryptophan + tRNA(Trp) + ATP <-> L-Tryptophanyl-tRNA(Trp) + PPi + AMP + H+ in the cytosol. L-Tryptophan -tRNA(Trp) ligase (AMP-forming) (EC 6.1.1.2), encoded by mpj:MPNE_0297.
- L-Lysine + tRNA(Lys) + ATP <-> L-Lysyl-tRNA + PPi + AMP in the cytosol. L-Lysine:tRNALys ligase (AMP-forming) (EC 6.1.1.6), encoded by mpn:MPN277.
- tRNA(Asp) + ATP + L-Aspartate <-> L-Aspartyl-tRNA(Asp) + PPi + AMP + H+ in the cytosol. Aspartyl-tRNA synthetase (EC 6.1.1.12, 6.1.1.23), encoded by mpn:MPN046.
- L-Valine + tRNA(Val) + ATP <-> L-Valyl-tRNA(Val) + PPi + AMP + H+ in the cytosol. L-Valine:tRNAVal ligase (AMP-forming) (EC 6.1.1.9), encoded by mpm:MPNA4800.
- L-Threonine + tRNA(Thr) + ATP <-> L-Threonyl-tRNA(Thr) + PPi + AMP + 2 H+ in the cytosol. L-Threonine:tRNA(Thr) ligase (AMP-forming) (EC 6.1.1.3), encoded by mpn:MPN553.
- tRNA(Arg) + ATP + L-Arginine <-> L-Arginyl-tRNA + PPi + AMP + H+ in the cytosol. Arginyl-tRNA synthetase (EC 6.1.1.19), encoded by mpj:MPNE_0654.